One subsystem of AGORA2 Streptococcus agalactiae GB00279, a genome-scale metabolic model of Streptococcus agalactiae GB00279, version 2.01: 4 reactions and 9 genes.

reaction | equation | compartment | EC | gene rule | PMID
CDP-3,6-dideoxy-D-glucose 2-epimerase | CDP-3,6-dideoxy-D-glucose ⇌ CDP-3,6-dideoxy-D-mannose | cytosol | - | SAG0323_RS118270 or WP_000717641.1 | -
Glucose-1-Phosphate Thymidylyltransferase | dTTP + D-Glucose 1-phosphate + H+ → dTDP-glucose(2-) + Diphosphate | cytosol | 2.7.7.24 | SAG0323_RS0111125 or WP_000676114.1 | -
DTDPglucose 4, 6-Dehydratase | dTDP-glucose(2-) → dTDP-4-dehydro-6-deoxy-alpha-D-glucose(2-) + H2O | cytosol | 4.2.1.46 | WP_000134282.1 or SAG0323_RS113775 or SAG0323_RS114780 | -
ATP:D-ribose-5-phosphate 1-phosphotransferase | ATP + alpha-D-Ribose 5-phosphate ⇌ ADP + H+ + D-Ribose 1,5-bisphosphate | cytosol | - | SAG0323_RS117660 or WP_000068112.1 | -

Subsystem: Nucleotide sugar metabolism